Fatty Acid Degradation in Legionella pneumophila 2300/99 Alcoy
Subsystem of 423212.4 (emmamglass/PATHGENN), a genome-scale metabolic model of Legionella pneumophila 2300/99 Alcoy. It holds 11 reactions and 21 genes.
The model file names no subsystems; reactions are grouped by the subsystem or pathway that their identifiers have in BiGG, VMH, KEGG or MetaCyc, so a group may be only a fragment of its pathway.
Gene identifiers with a prefix, such as lpc:LPC_1167, appear to be sequence matches in KEGG and can belong to other species.

1. Butanoyl-CoA:oxygen 2-oxidoreductase (rxn31412_c), EC 1.3.3.6, 1.3.8.1, 1.3.99.-
   FAD + Butyryl-CoA <=> FADH2 + Crotonyl-CoA  (cytosol)
   Genes: lpc:LPC_1167 or lpc:LPC_2492 or dgi:Desgi_4674 or lpc:LPC_0372 or fnu:FN1424 or lpp:lpp0931

2. Probable Enoyl-Coa Hydratase/Isomerase (rxn34630_c), EC 4.2.1.-, 4.2.1.17, 4.2.1.55
   Crotonyl-CoA + H2O <=> (S)-3-Hydroxybutyryl-CoA  (cytosol)
   Genes: lph:LPV_1002 or lpm:LP6_0860 or lpc:LPC_1023 or dex:HWD60_13890

3. (S)-3-Hydroxybutanoyl-CoA 3-epimerase (rxn02345_c), EC 5.1.2.3
   (S)-3-Hydroxybutyryl-CoA <=> (R)-3-Hydroxybutanoyl-CoA  (cytosol)
   Genes: lpc:LPC_1023

4. Long-Chain-3-Hydroxyacyl-Coa Dehydrogenase (rxn27455_c), EC 1.1.1.211, 1.1.1.35
   NAD + (S)-3-Hydroxybutyryl-CoA <=> NADH + H+ + Acetoacetyl-CoA  (cytosol)
   Genes: lpc:LPC_1023 or lpc:LPC_0768

5. Acetyl-Coa C-Acyltransferase, Putative / 3-Ketoacyl-Coa Thiolase, Putative (rxn31210_c), EC 2.3.1.9
   2 Acetyl-CoA <=> CoA + Acetoacetyl-CoA  (cytosol)
   Genes: lpc:LPC_1024 or lpn:lpg1825

6. Glutaryl-CoA:(acceptor) 2,3-oxidoreductase (decarboxylating) (rxn01802_c), EC 1.3.99.7
   Glutaryl-CoA + FAD + H+ <=> CO2 + Crotonyl-CoA + FADH2  (cytosol)
   Genes: lpc:LPC_0567

7. Lauroyl-CoA:(acceptor) 2,3-oxidoreductase (rxn31441_c), EC 1.3.3.6, 1.3.99.-, 1.3.99.13
   (2E)-Dodecenoyl-CoA + FADH2 => Lauroyl-CoA + FAD  (cytosol)
   Genes: lpc:LPC_1167 or lpc:LPC_2492 or dgi:Desgi_4674 or lpc:LPC_0372

8. Octanoyl-CoA:oxygen 2-oxidoreductase (rxn31439_c), EC 1.3.3.6, 1.3.99.-, 1.3.99.13
   (2E)-Octenoyl-CoA + FADH2 => Octanoyl-CoA + FAD  (cytosol)
   Genes: lpc:LPC_1167 or lpc:LPC_2492 or dgi:Desgi_4674 or lpc:LPC_0372

9. Decanoyl-CoA:(acceptor) 2,3-oxidoreductase (rxn31451_c), EC 1.3.3.6, 1.3.99.-, 1.3.99.13
   (2E)-Decenoyl-CoA + FADH2 => Decanoyl-CoA + FAD  (cytosol)
   Genes: lpc:LPC_1167 or lpc:LPC_2492 or dgi:Desgi_4674 or lpc:LPC_0372

10. primary_alcohol:NAD+ oxidoreductase (rxn05871_c), EC 1.1.1.1, 1.1.1.71
   1-Alcohol + NAD <=> NADH + H+ + RCHO  (cytosol)
   Genes: reh:H16_B1699 or lpc:LPC_1984 or rpb:RPB_1148 or ret:RHE_CH02884 or hya:HY04AAS1_1631

11. Aldehyde:NAD+ oxidoreductase (rxn15053_c), EC 1.2.1.3, 1.2.1.5
   RCHO + H2O + NAD <=> Fatty acid + NADH + 2 H+  (cytosol)
   Genes: lpf:lpl1304 or bxe:Bxe_A0172

Genes: lph:LPV_1002, lpm:LP6_0860, lpc:LPC_1023, dex:HWD60_13890, lpc:LPC_1167, lpc:LPC_2492, dgi:Desgi_4674, lpc:LPC_0372, fnu:FN1424, lpp:lpp0931, lpc:LPC_0567, lpf:lpl1304, bxe:Bxe_A0172, reh:H16_B1699, lpc:LPC_1984, rpb:RPB_1148, ret:RHE_CH02884, hya:HY04AAS1_1631, lpc:LPC_0768, lpc:LPC_1024, lpn:lpg1825